Oxidative Phosphorylation in Corynebacterium jeddahense JCB
Subsystem of EMBL GEMs Corynebacterium jeddahense JCB, a genome-scale metabolic model of Corynebacterium jeddahense JCB. It holds 9 reactions and 18 genes.
The model file names no subsystems; reactions are grouped by the subsystem or pathway that their identifiers have in BiGG, VMH, KEGG or MetaCyc, so a group may be only a fragment of its pathway.

1. L-Lactate dehydrogenase (ubiquinone), EC 1.1.2.3
   L-Lactate + Ubiquinone-8 → Pyruvate + Ubiquinol-8  (cytosol)
   Genes: WP_042408618.1 and WP_042408622.1 and WP_074432557.1

2. Pyruvate oxidase
   H2O + Pyruvate + Ubiquinone-8 → Acetate + CO2 + Ubiquinol-8  (cytosol)
   Genes: WP_042408517.1

3. L-Lactate dehydrogenase (menaquinone), EC 1.1.2.3
   L-Lactate + Menaquinone 8 → Menaquinol 8 + Pyruvate  (cytosol)
   Genes: WP_042408618.1 and WP_042408622.1 and WP_074432557.1

4. NADH dehydrogenase (ubiquinone-8 )
   H+ + NADH + Ubiquinone-8 → NAD+ + Ubiquinol-8  (cytosol)
   Genes: WP_042405826.1

5. NADPH Quinone Reductase (Ubiquinone-8)
   H+ + NADPH + Ubiquinone-8 → NADP+ + Ubiquinol-8  (cytosol)
   Genes: WP_042404774.1

6. QRr
   H+ + NADPH + Ubiquinone → NADP+ + Ubiquinol  (cytosol)
   Genes: WP_042407403.1

7. Thioredoxin reductase (NADPH), EC 1.8.1.9
   H+ + NADPH + Oxidized thioredoxin → NADP+ + Reduced thioredoxin  (cytosol)
   Genes: WP_042405352.1 or WP_042405767.1 or WP_042408111.1 or WP_081764471.1

8. CYO1a
   2 H+ [cytosol] + 2 Ferricytochrome c [cytosol] + Ubiquinol [cytosol] → 2 H+ [extracellular space] + 2 Ferrocytochrome c C42H53FeN8O6S2 [cytosol] + Ubiquinone [cytosol]
   Genes: WP_042405630.1 and WP_042405632.1 and WP_042405635.1

9. CYO1b
   0.5 O2 + 2 Ferrocytochrome c C42H53FeN8O6S2 → H2O + 2 Ferricytochrome c  (cytosol)
   Genes: WP_042404936.1 and WP_042405623.1 and WP_042405628.1 and WP_074432458.1